Organism: Homo sapiens
Category: Metabolic

## Summary
A triglyceride (TG, triacylglycerol, TAG, or triacylglyceride) is an ester derived from glycerol and three fatty acids. Triglycerides are the main constituents of body fat in humans and other animals, as well as vegetable fat. They are also present in the blood to enable the bidirectional transference of adipose fat and blood glucose from the liver, and are a major component of human skin oils. (Wikipedia) De novo biosynthesis of triglycerides is also known as the phosphatidic acid pathway, and it is mainly associated with the liver and adipose tissue. All membrane-localized enzymes are coloured dark green in the image. First, dihydroxyacetone phosphate (or glycerone phosphate) from glycolysis is used by the cytosolic enzyme glycerol-3-phosphate dehydrogenase [NAD(+)] to synthesize sn-glycerol 3-phosphate. Second, the mitochondrial outer membrane enzyme glycerol-3-phosphate acyltransferase esterifies an acyl-group to the sn-1 position of sn-glycerol 3-phosphate to form 1-acyl-sn-glycerol 3-phosphate (lysophosphatidic acid or LPA). The next three steps are localized to the endoplasmic reticulum membrane. The enzyme 1-acyl-sn-glycerol-3-phosphate acyltransferase converts LPA into phosphatidic acid (1,2-diacyl-sn-glycerol 3-phosphate) by esterifying an acyl-group to the sn-2 position of the glycerol backbone. Next, magnesium-dependent phosphatidate phosphatase catalyzes the conversion of phosphatidic acid into diacylglycerol. Last, the enzyme diacylglycerol O-acyltransferase synthesizes triacylglycerol from diacylglycerol and a fatty acyl-CoA.

## Reactions
1. NADH + Dihydroxyacetone phosphate + Hydrogen Ion => NAD + Glycerol 3-phosphate; catalysed by Glycerol-3-phosphate dehydrogenase [NAD(+)], cytoplasmic (GPD1)
2. Myristoleoyl-CoA + Glycerol 3-phosphate => Coenzyme A + LPA(14:1(9Z)/0:0); catalysed by Glycerol-3-phosphate acyltransferase 1, mitochondrial (GPAM)
3. Palmityl-CoA + LPA(14:1(9Z)/0:0) => Coenzyme A + PA(14:1(9Z)/16:0); catalysed by 1-acyl-sn-glycerol-3-phosphate acyltransferase alpha (AGPAT1)
4. Water + PA(14:1(9Z)/16:0) => Phosphate + DG(14:1(9Z)/16:0/0:0); catalysed by Phosphatidate phosphatase LPIN1 (LPIN1)
5. Osbondoyl-CoA + DG(14:1(9Z)/16:0/0:0) => Coenzyme A + TG(14:1(9Z)/16:0/22:5(4Z,7Z,10Z,13Z,16Z)); catalysed by Diacylglycerol O-acyltransferase 1 (DGAT1)

## Linked pathways
Glycolysis via Dihydroxyacetone phosphate

## Proteins
Glycerol-3-phosphate acyltransferase 1, mitochondrial (GPAM, Q9HCL2); Glycerol-3-phosphate dehydrogenase [NAD(+)], cytoplasmic (GPD1, P21695); 1-acyl-sn-glycerol-3-phosphate acyltransferase alpha (AGPAT1, Q99943); Diacylglycerol O-acyltransferase 1 (DGAT1, O75907); Phosphatidate phosphatase LPIN1 (LPIN1, Q14693)

## Metabolites
Coenzyme A; DG(14:1(9Z)/16:0/0:0); Dihydroxyacetone phosphate; Glycerol 3-phosphate; Hydrogen Ion; LPA(14:1(9Z)/0:0); Myristoleoyl-CoA; NAD; NADH; Osbondoyl-CoA; PA(14:1(9Z)/16:0); Palmityl-CoA; Phosphate; TG(14:1(9Z)/16:0/22:5(4Z,7Z,10Z,13Z,16Z)); Water

## References
PMID 18238778, PMID 21873652, PMID 16214399, PMID 8944226, PMID 24549054, PMID 7772607, PMID 14702039, PMID 17974005

Pathway: De Novo Triacylglycerol Biosynthesis TG(14:1(9Z)/16:0/22:5(4Z,7Z,10Z,13Z,16Z)) (SMP0020692, PW021567)